Pathway: Fluorobenzoate degradation - Arthrobacter sp. YN
KEGG pathway arn00364
Organism: Arthrobacter sp. YN (Prokaryotes > Bacteria > Actinomycetota > Arthrobacter)
Genes are placed on KEGG's reference pathway by orthology. The organism may not use every step.
Only part of this genome's gene assignments is listed here.
Class: Metabolism > Xenobiotics biodegradation and metabolism

## Reactions
- 2-Bromomaleylacetate => 2-Maleylacetate. 2-Bromomaleylacetate + NADH + H+ <=> 2-Maleylacetate + NAD+ + Bromide (R07781, EC 1.3.1.32). Catalysed by maleylacetate reductase: CGK93_11110.
- 2-Fluorobenzoate => 2-Fluorocyclohexadiene-cis,cis-1,2-diol-1-carboxylate. 2-Fluorobenzoate + NADH + H+ + Oxygen <=> 2-Fluorocyclohexadiene-cis,cis-1,2-diol-1-carboxylate + NAD+ (R08100, EC 1.14.12.10). Catalysed by benzoate/toluate 1,2-dioxygenase subunit alpha: benA (CGK93_10495); benzoate/toluate 1,2-dioxygenase subunit beta: benB (CGK93_10500).
- 2-Fluorobenzoate => 6-Fluorocyclohexadiene-cis,cis-1,2-diol-1-carboxylate. 2-Fluorobenzoate + NADH + H+ + Oxygen <=> 6-Fluorocyclohexadiene-cis,cis-1,2-diol-1-carboxylate + NAD+ (R08101, EC 1.14.12.10). Catalysed by benzoate/toluate 1,2-dioxygenase subunit alpha: benA; benzoate/toluate 1,2-dioxygenase subunit beta: benB.
- 3-Fluorocatechol => 2-Fluoro-cis,cis-muconate. 3-Fluorocatechol + Oxygen <=> 2-Fluoro-cis,cis-muconate (R08114, EC 1.13.11.1). Catalysed by catechol 1,2-dioxygenase: catA (CGK93_10490).
- 4-Fluorocatechol => 3-Fluoro-cis,cis-muconate. 4-Fluorocatechol + Oxygen <=> 3-Fluoro-cis,cis-muconate (R08115, EC 1.13.11.1). Catalysed by catechol 1,2-dioxygenase: catA.
- 3-Fluorobenzoate => 3-Fluorocyclohexadiene-cis,cis-1,2-diol-1-carboxylate. 3-Fluorobenzoate + NADH + Oxygen + H+ <=> 3-Fluorocyclohexadiene-cis,cis-1,2-diol-1-carboxylate + NAD+ (R08108, EC 1.14.12.10). Catalysed by benzoate/toluate 1,2-dioxygenase subunit alpha: benA; benzoate/toluate 1,2-dioxygenase subunit beta: benB.
- 3-Fluorocyclohexadiene-cis,cis-1,2-diol-1-carboxylate => 3-Fluorocatechol. 3-Fluorocyclohexadiene-cis,cis-1,2-diol-1-carboxylate + NAD+ <=> 3-Fluorocatechol + NADH + CO2 + H+ (R08111, EC 1.3.1.25). Catalysed by dihydroxycyclohexadiene carboxylate dehydrogenase: benD (CGK93_10510).
- 3-Fluorobenzoate => 5-Fluorocyclohexadiene-cis,cis-1,2-diol-1-carboxylate. 3-Fluorobenzoate + NADH + H+ + Oxygen <=> 5-Fluorocyclohexadiene-cis,cis-1,2-diol-1-carboxylate + NAD+ (R08109, EC 1.14.12.10). Catalysed by benzoate/toluate 1,2-dioxygenase subunit alpha: benA; benzoate/toluate 1,2-dioxygenase subunit beta: benB.
- 5-Fluorocyclohexadiene-cis,cis-1,2-diol-1-carboxylate => 4-Fluorocatechol. 5-Fluorocyclohexadiene-cis,cis-1,2-diol-1-carboxylate + NAD+ <=> 4-Fluorocatechol + NADH + CO2 + H+ (R08112, EC 1.3.1.25). Catalysed by dihydroxycyclohexadiene carboxylate dehydrogenase: benD.
- 4-Fluorobenzoate => 4-Fluorocyclohexadiene-cis,cis-1,2-diol-1-carboxylate. 4-Fluorobenzoate + NADH + H+ + Oxygen <=> 4-Fluorocyclohexadiene-cis,cis-1,2-diol-1-carboxylate + NAD+ (R08110, EC 1.14.12.10). Catalysed by benzoate/toluate 1,2-dioxygenase subunit alpha: benA; benzoate/toluate 1,2-dioxygenase subunit beta: benB.
- 4-Fluorocyclohexadiene-cis,cis-1,2-diol-1-carboxylate => 4-Fluorocatechol. 4-Fluorocyclohexadiene-cis,cis-1,2-diol-1-carboxylate + NAD+ <=> 4-Fluorocatechol + NADH + CO2 + H+ (R08113, EC 1.3.1.25). Catalysed by dihydroxycyclohexadiene carboxylate dehydrogenase: benD.
